TCA cycle in an organism or community that the file does not name
Subsystem of model (Unsaif/metabolic_modelling_advancements), a genome-scale metabolic model of an organism or community that the file does not name. It holds 5 reactions and 11 genes.
The model file names no subsystems; reactions are grouped by the subsystem or pathway that their identifiers have in BiGG, VMH, KEGG or MetaCyc, so a group may be only a fragment of its pathway.

reaction | equation | compartment | EC | gene rule | PMID
FRD5 | Fumarate + Menaquinol 6 => Succinate + Menaquinone 6 | cytosol | 1.3.99.1 | NP_216068.1 and NP_216069.1 and NP_216070.1 and NP_216071.1 | -
OOR3r: 2-oxoglutarate synthase (rev) | 2-Oxoglutarate + CoA + H+ + Oxidized ferredoxin => CO2 + Succinyl-CoA + Reduced ferredoxin | cytosol | 1.2.7.3 | - | -
PC: Pyruvate carboxylase | ATP + Bicarbonate + Pyruvate => ADP + H+ + Oxaloacetate + Phosphate | cytosol | 6.4.1.1 | NP_217213.1 or NP_217483.1 or NP_217737.1 | -
PDHcr: Pyruvate dehydrogenase (dihydrolipoamide dehydrogenase) reversible | NAD+ + Dihydrolipoamide => H+ + NADH + Lipoamide | cytosol | 1.8.1.4 | NP_214976.1 or NP_215358.1 or (NP_217820.1 and YP_177756.1) | -
AKGDa: Oxoglutarate dehydrogenase (lipoamide) | 2-Oxoglutarate + H+ + Lipoamide <=> CO2 + S Succinyldihydrolipoamide | cytosol | 1.2.4.2 | - | -

Genes: NP_216068.1, NP_216069.1, NP_216070.1, NP_216071.1, NP_217213.1, NP_217483.1, NP_217737.1, NP_214976.1, NP_215358.1, NP_217820.1, YP_177756.1